Glycolysis / Gluconeogenesis in an organism or community that the file does not name
Subsystem of SRR9222405.asm1 (Gibbons-Lab/2021_microbiome_course_data), a genome-scale metabolic model of an organism or community that the file does not name. It holds 30 reactions and 73 genes.
The model file names no subsystems; reactions are grouped by the subsystem or pathway that their identifiers have in BiGG, VMH, KEGG or MetaCyc, so a group may be only a fragment of its pathway.

- Ethanol + NADP+ ⇌ Acetaldehyde + H+ + NADPH in the cytosol. Alcohol dehydrogenase (ethanol, NADP) (EC 1.1.1.1, 1.1.1.184, 1.1.1.2, 1.1.1.21, 1.1.1.71), encoded by k141_276_33 or k141_452_157 or k141_455_6.
- D-Glycerate 2-phosphate ⇌ H2O + Phosphoenolpyruvate in the cytosol. Enolase (EC 4.2.1.11), encoded by k141_193_94 or k141_513_30.
- ADP + H+ + Phosphoenolpyruvate → ATP + Pyruvate in the cytosol. Pyruvate kinase (EC 2.7.1.40), encoded by k141_152_73 or k141_350_13 or k141_572_6.
- L-Lactate + NAD+ ⇌ H+ + NADH + Pyruvate in the cytosol. L-lactate dehydrogenase (EC 1.1.1.27), encoded by k141_538_11 or k141_626_35.
- CoA + NAD+ + Pyruvate → Acetyl-CoA + CO2 + NADH in the cytosol. Pyruvate dehydrogenase (EC 1.2.1.51, 1.2.4.1, 1.8.1.4, 2.3.1.12), encoded by k141_473_26 or k141_473_67 or (k141_199_107 and k141_473_67) or (k141_211_3 and k141_473_66) or (k141_211_3 and k141_473_67) or (k141_473_26 and k141_473_67) or (k141_473_67 and k141_80_24) or (k141_211_3 and k141_473_66 and k141_473_67) or (k141_435_6 and k141_473_66 and k141_473_67) or (k141_452_163 and k141_473_66 and k141_473_67).
- CoA + 2 Oxidized ferredoxin + Pyruvate → Acetyl-CoA + CO2 + 2 Reduced ferredoxin + H+ in the cytosol. Pyruvate-ferredoxin oxidoreductase (EC 1.2.7.1, 1.2.7.11), encoded by k141_39_11 or (k141_15_11 and k141_15_8 and k141_15_9 and k141_39_11).
- D-Glucose 1-phosphate + H2O → D-Glucose + Phosphate in the cytosol. Glucose-1-phosphatase (EC 3.1.3.10), encoded by k141_143_50 or k141_526_339.
- D-Glucose (glc__bD_c) ⇌ D-Glucose (glc__D_c) in the cytosol. Aldose 1-epimerase (glucose), encoded by k141_215_30 or k141_468_27.
- Alpha D-glucose ⇌ D-Glucose in the cytosol. GalMr_2, encoded by k141_22_3.
- ATP + D-Glucose → ADP + D-Glucose 6-phosphate + H+ in the cytosol. Hexokinase (D-glucose:ATP) (EC 2.7.1.1, 2.7.1.2), encoded by k141_166_62 or k141_193_589 or k141_217_83 or k141_434_17 or k141_49_1 or k141_572_28.
- D-Glucose 6-phosphate ⇌ D-Fructose 6-phosphate in the cytosol. Glucose-6-phosphate isomerase (EC 5.3.1.9), encoded by k141_131_45 or k141_375_74.
- D-Fructose 6-phosphate ⇌ Dihydroxyacetone + Glyceraldehyde 3-phosphate in the cytosol. Fructose 6-phosphate aldolase (EC 4.1.2), encoded by k141_199_44.
- D-Fructose 1,6-bisphosphate ⇌ Dihydroxyacetone phosphate + Glyceraldehyde 3-phosphate in the cytosol. Fructose-bisphosphate aldolase (EC 4.1.2.13), encoded by k141_193_507 or k141_367_18 or k141_429_2.
- Dihydroxyacetone phosphate ⇌ Glyceraldehyde 3-phosphate in the cytosol. Triose-phosphate isomerase (EC 5.3.1.1), encoded by k141_162_6 or k141_258_8 or k141_86_41.
- Glyceraldehyde 3-phosphate + NAD+ + Phosphate ⇌ 3-Phospho-D-glyceroyl phosphate + H+ + NADH in the cytosol. Glyceraldehyde-3-phosphate dehydrogenase (EC 1.2.1.12, 1.2.1.59), encoded by k141_165_26 or k141_252_30.
- 3-Phospho-D-glycerate + ATP ⇌ 3-Phospho-D-glyceroyl phosphate + ADP in the cytosol. Phosphoglycerate kinase (EC 2.7.2.3), encoded by k141_162_6 or k141_473_54.
- Glyceraldehyde 3-phosphate + H2O + NADP+ → 3-Phospho-D-glycerate + 2 H+ + NADPH in the cytosol. GD3P2, encoded by k141_465_16.
- D-Glycerate 2-phosphate ⇌ 3-Phospho-D-glycerate in the cytosol. Phosphoglycerate mutase (EC 5.4.2.1, 5.4.2.11, 5.4.2.12), encoded by k141_143_25 or k141_155_22 or k141_165_10 or k141_367_19 or k141_460_3 or k141_86_82 or k141_92_41.
- Beta D glucose 6 phosphate ⇌ D-Fructose 6-phosphate in the cytosol. Glucose 6 phosphate isomerase (EC 5.3.1.9), encoded by k141_131_45 or k141_375_74.
- ATP + D-Fructose 6-phosphate → ADP + D-Fructose 1,6-bisphosphate + H+ in the cytosol. Phosphofructokinase (EC 2.7.1.11), encoded by k141_195_11 or k141_324_93 or k141_350_15 or k141_367_22 or k141_453_97 or k141_468_40 or k141_541_181 or (k141_324_93 and k141_367_22) or (k141_324_93 and k141_468_40) or (k141_367_22 and k141_468_40).
- D-Fructose 1,6-bisphosphate + H2O → D-Fructose 6-phosphate + Phosphate in the cytosol. Fructose-bisphosphatase (EC 3.1.3.11), encoded by k141_351_1 or k141_452_60 or k141_526_339 or k141_86_70.
- Alpha-D-glucose 6 phosphate ⇌ D-Fructose 6-phosphate in the cytosol. Glucose-6-phosphateisomerase,glycosome, encoded by k141_375_74.
- D-Glucose 1-phosphate + H2O → D-Glucose + Phosphate in the periplasm. Glucose-1-phosphatase (EC 3.1.3.10), encoded by k141_152_155.
- Dihydrolipolprotein H2S2X + NAD+ → H+ + Lipoylprotein S2X + NADH in the cytosol. Glycine-cleavage complex (EC 1.8.1.4), encoded by k141_211_3 or k141_435_6 or (k141_152_164 and k141_211_3 and k141_367_69 and k141_581_6).
- ATP + D-Glucose 1-phosphate + H+ → ADPglucose + Diphosphate in the cytosol. Glucose-1-phosphate adenylyltransferase (EC 2.7.7.27), encoded by k141_324_156.
- ATP + Alpha D-glucose → ADP + Alpha-D-glucose 6 phosphate + H+ in the cytosol. Glucokinase/hexokinase (glc-A), encoded by k141_193_589 or k141_434_17.
- D-Glucose 1-phosphate ⇌ Alpha-D-glucose 6 phosphate in the cytosol. Phosphoglucomutase (EC 5.4.2.2, 5.4.2.5), encoded by k141_193_350.
- GTP + Oxaloacetate → CO2 + GDP + Phosphoenolpyruvate in the cytosol. Phosphoenolpyruvate carboxykinase (GTP) (EC 4.1.1.32), encoded by k141_453_69.
- Glycogen C6H10O5 → Branching glycogen in the cytosol. 1,4-alpha-glucan branching enzyme (glycogen -> bglycogen) (EC 2.4.1.18), encoded by k141_215_90 or k141_488_14.
- Branching glycogen → Glycogen C6H10O5 in the cytosol. Glycogen debranching enzyme (bglycogen -> glycogen) (EC 2.4.1.18), encoded by k141_473_53.

Genes: k141_276_33, k141_452_157, k141_455_6, k141_193_94, k141_513_30, k141_199_44, k141_193_507, k141_367_18, k141_429_2, k141_351_1, k141_452_60, k141_526_339, k141_86_70, k141_143_50, k141_152_155, k141_131_45, k141_375_74, k141_215_30, k141_468_27, k141_165_26, k141_252_30, k141_211_3, k141_435_6, k141_152_164, k141_367_69, k141_581_6, k141_465_16, k141_215_90, k141_488_14, k141_473_53, k141_324_156, k141_193_589, k141_434_17, k141_22_3, k141_166_62, k141_217_83, k141_49_1, k141_572_28, k141_538_11, k141_626_35, k141_473_26, k141_473_67, k141_199_107, k141_473_66, k141_80_24, k141_452_163, k141_453_69, k141_195_11, k141_324_93, k141_350_15, k141_367_22, k141_453_97, k141_468_40, k141_541_181, k141_193_350, k141_162_6, k141_473_54, k141_143_25, k141_155_22, k141_165_10, k141_367_19, k141_460_3, k141_86_82, k141_92_41, k141_39_11, k141_15_11, k141_15_8, k141_15_9, k141_152_73, k141_350_13, k141_572_6, k141_258_8, k141_86_41